One subsystem of L_rhamnosus_GG (RLChang-Lab/iGR413-LGG), a genome-scale metabolic model of an organism or community that the file does not name: 21 reactions and 23 genes.

- D-Glycerate 2-phosphate <=> 3-Phospho-D-glycerate in the cytoplasm. Phosphoglycerate mutase (EC 5.4.2.12, 5.4.2.11), encoded by LGG_02353 or LGG_02138.
- 3-Phospho-D-glycerate + ATP <=> ADP + 3-Phospho-D-glyceroyl phosphate in the cytoplasm. Phosphoglycerate kinase (EC 2.7.2.3), encoded by LGG_00934.
- Nicotinamide adenine dinucleotide + Glyceraldehyde 3-phosphate + Phosphate <=> Nicotinamide adenine dinucleotide - reduced + H+ + 3-Phospho-D-glyceroyl phosphate in the cytoplasm. Glyceraldehyde 3-phosphate dehydrogenase (NAD), no gene assigned.
- D-Glucose 1-phosphate <=> Alpha-D-glucose 6 phosphate in the cytoplasm. Phosphoglucomutase (EC 5.4.2.2, 5.4.2.5), encoded by LGG_00921.
- Alpha-D-glucose 6 phosphate <=> Beta-D-Fructose 6-phosphate in the cytoplasm. Glucose-6-phosphate isomerase (g6p-A) (EC 5.3.1.9), no gene assigned.
- Beta D glucose 6 phosphate <=> Beta-D-Fructose 6-phosphate in the cytoplasm. Glucose-6-phosphate isomerase (EC 5.3.1.9), encoded by LGG_01085.
- Beta-D-Fructose 6-phosphate + ATP => Beta-D-Fructose 1,6-bisphosphate + H+ + ADP in the cytoplasm. Phosphofructokinase (EC 2.7.1.11), no gene assigned.
- Beta-D-Fructose 1,6-bisphosphate <=> Glyceraldehyde 3-phosphate + Dihydroxyacetone phosphate in the cytoplasm. Fructose-bisphosphate aldolase (EC 4.1.2.13), encoded by LGG_00193 or LGG_02751 or LGG_00524 or LGG_02756 or LGG_00414 or LGG_00413.
- Glyceraldehyde 3-phosphate <=> Dihydroxyacetone phosphate in the cytoplasm. Triosephosphate isomerase (EC 5.3.1.1), no gene assigned.
- H2O + Beta-D-Fructose 1,6-bisphosphate => Phosphate + Beta-D-Fructose 6-phosphate in the cytoplasm. Beta-D-Fructose 1,6-bisphosphate 1-phosphohydrolase (EC 3.1.3.11), encoded by LGG_02032.
- Alpha-D-glucose 6 phosphate <=> Beta D glucose 6 phosphate in the cytoplasm. Glucose 6 phosphate isomerase (EC 5.3.1.9, 5.1.3.15), encoded by LGG_01085.
- Salicin 6-phosphate + H2O => 2-(Hydroxymethyl)phenol + Beta D glucose 6 phosphate in the cytoplasm. Salicin 6 phosphate glucohydrolase (EC 3.2.1.86), encoded by LGG_00095 or LGG_00163 or LGG_01064 or LGG_02190 or LGG_02672.
- D-Glycerate 2-phosphate <=> H2O + Phosphoenolpyruvate in the cytoplasm. Enolase (EC 4.2.1.11), encoded by LGG_00936.
- Phosphoenolpyruvate + H+ + ADP => Pyruvate + ATP in the cytoplasm. Pyruvate kinase (EC 2.7.1.40), encoded by LGG_01375.
- Nicotinamide adenine dinucleotide + L-Lactate <=> Nicotinamide adenine dinucleotide - reduced + Pyruvate + H+ in the cytoplasm. L-lactate dehydrogenase (EC 1.1.1.27), no gene assigned.
- Alpha D-glucose <=> Beta-D-Glucose in the cytoplasm. Alpha-D-Glucose 1-epimerase (EC 5.1.3.3), encoded by LGG_00657.
- Beta-D-Glucose + ATP => H+ + ADP + Beta D glucose 6 phosphate in the cytoplasm. Hexokinase (D-glucose:ATP) (EC 2.7.1.2), encoded by LGG_01703.
- Alpha D-glucose + ATP => Alpha-D-glucose 6 phosphate + H+ + ADP in the cytoplasm. Glucokinase/hexokinase (glc-A) (EC 2.7.1.1, 2.7.1.2), no gene assigned.
- Oxaloacetate + ATP => CO2 + Phosphoenolpyruvate + ADP in the cytoplasm. Phosphoenolpyruvate carboxykinase (EC 4.1.1.49), encoded by LGG_01876.
- Arbutin 6-phosphate + H2O => Hydroquinone + Beta D glucose 6 phosphate in the cytoplasm. Arbutin 6-phosphate glucohydrolase (EC 3.2.1.86), encoded by LGG_02190 or LGG_01064 or LGG_02672 or LGG_00163 or LGG_00095.
- Ethanol + Nicotinamide adenine dinucleotide <=> Acetaldehyde + Nicotinamide adenine dinucleotide - reduced + H+ in the cytoplasm. Alcohol dehydrogenase (ethanol) (EC 1.1.1.1, 1.1.1.71), encoded by LGG_00757.

Genes: LGG_02353, LGG_02138, LGG_01703, LGG_00921, LGG_00193, LGG_02751, LGG_00524, LGG_02756, LGG_00414, LGG_00413, LGG_00095, LGG_00163, LGG_01064, LGG_02190, LGG_02672, LGG_01085, LGG_00936, LGG_00657, LGG_01876, LGG_00757, LGG_02032, LGG_01375, LGG_00934

Subsystem: Glycolysis / Gluconeogenesis